One subsystem of SRR9221975.asm1 (Gibbons-Lab/2021_microbiome_course_data), a genome-scale metabolic model of an organism or community that the file does not name: 15 reactions and 15 genes.
The model file names no subsystems; reactions are grouped by the subsystem or pathway that their identifiers have in BiGG, VMH, KEGG or MetaCyc, so a group may be only a fragment of its pathway.

reaction | equation | compartment | EC | gene rule | PMID
3-sulfino-alanine transaminase (irreversible) | 3-Sulfino-L-alanine + 2-Oxoglutarate + H+ ⇌ 3-Sulfinopyruvate + L-Glutamate | cytosol | 2.6.1.1 | k79_131_20 | -
Alanyl aminopeptidase (cys-gly) | Cys Gly + H2O → L-Cysteine + Glycine | cytosol | 3.4.11.1, 3.4.11.2, 3.4.11.23, 3.4.13.-, 3.4.13.18 | k79_126_51 or k79_33_22 or k79_52_45 or k79_76_34 or (k79_129_57 and k79_52_45 and k79_88_55) | -
Cysteine Desulfhydrase | L-Cysteine + H2O → Hydrogen sulfide + Ammonium + Pyruvate | cytosol | 4.4.1.1, 4.4.1.28, 4.4.1.8 | k79_145_27 | -
Cysteine synthase | O-Acetyl-L-serine + Hydrogen sulfide → Acetate + L-Cysteine + H+ | cytosol | 2.5.1.47, 2.5.1.65 | k79_78_18 | -
Cysteine desulfurase | L-Cysteine ⇌ L-Alanine + Sulfur | cytosol | - | k79_76_34 | -
Cysteine transaminase | 2-Oxoglutarate + L-Cysteine → L-Glutamate + Mercaptopyruvate | cytosol | 2.6.1.1, 2.6.1.3 | k79_131_20 or k79_145_27 | -
Cysteine synthase | O-Acetyl-L-serine + Hydrogen sulfide → Acetate + L-Cysteine + H+ | cytosol | 2.5.1.47, 2.5.1.65 | k79_78_18 | -
ASPA2 | 3-Sulfino-L-alanine + 2-Oxoglutarate + H+ → 3-Sulfinopyruvate + L-Glutamate | cytosol | - | k79_145_27 | -
Phosphoadenylyl-sulfate reductase (thioredoxin) | 3'-Phosphoadenylyl sulfate + Reduced thioredoxin → 2 H+ + Adenosine 3',5'-bisphosphate + Sulfite + Oxidized thioredoxin | cytosol | 1.8.4.8 | k79_132_56 or k79_135_9 | -
3',5'-bisphosphate nucleotidase | H2O + Adenosine 3',5'-bisphosphate → AMP + Phosphate | cytosol | 3.1.3.7, 3.1.3.97 | k79_71_48 | -
Sulfite reductase (NADPH2) | 5 H+ + 3 NADPH + Sulfite → 3 H2O + Hydrogen sulfide + 3 NADP+ | cytosol | 1.8.1.2 | k79_13_4 and k79_5_191 | -
Serine O-acetyltransferase | Acetyl-CoA + L-Serine ⇌ O-Acetyl-L-serine + CoA | cytosol | 2.3.1.30 | k79_42_2 | -
Cysteine synthase  Thiosulfate | O-Acetyl-L-serine + Reduced thioredoxin + Thiosulfate → Acetate + L-Cysteine + H+ + Sulfite + Oxidized thioredoxin | cytosol | 2.5.1.47, 2.5.1.49, 4.2.99.8 | k79_78_18 | -
O-acetyl-L-serine sulfhydrylase | O-Acetyl-L-serine + Thiosulfate → Acetate + S-Sulfo-L-cysteine | cytosol | 2.5.1.47 | k79_78_18 | -
S-sulfo-L-cysteine sulfite lyase | 2 Reduced glutathione + S-Sulfo-L-cysteine → L-Cysteine + Oxidized glutathione + H+ + Sulfite | cytosol | - | - | -

Genes: k79_131_20, k79_78_18, k79_126_51, k79_33_22, k79_52_45, k79_76_34, k79_129_57, k79_88_55, k79_145_27, k79_71_48, k79_132_56, k79_135_9, k79_42_2, k79_13_4, k79_5_191

Subsystem: Cysteine Metabolism